Microbial metabolism in diverse environments - Sphingobium sp. AntQ-1 (part 1 of 3)
KEGG pathway spag01120
Organism: Sphingobium sp. AntQ-1 (Prokaryotes > Bacteria > Alphaproteobacteria > Sphingobium)
The steps and any description are KEGG's general ones. This genome's genes are matched to them by orthology.
Only part of this genome's gene assignments is listed here.
Class: Pathway map

Ectoine biosynthesis, aspartate => ectoine (module M00033, complete in this genome):
Step 1: L-Aspartate <=> 4-Phospho-L-aspartate. ATP + L-Aspartate <=> ADP + 4-Phospho-L-aspartate (R00480, EC 2.7.2.4). Catalysed by aspartate kinase: lysC (sphantq_02749), ask (sphantq_04066).
Step 2: 4-Phospho-L-aspartate <=> L-Aspartate 4-semialdehyde. L-Aspartate 4-semialdehyde + Orthophosphate + NADP+ <=> 4-Phospho-L-aspartate + NADPH + H+ (R02291, EC 1.2.1.11). Catalysed by aspartate-semialdehyde dehydrogenase: asd2 (sphantq_03572).
Step 3: L-Aspartate 4-semialdehyde <=> L-2,4-Diaminobutanoate. L-Glutamate + L-Aspartate 4-semialdehyde <=> 2-Oxoglutarate + L-2,4-Diaminobutanoate (R06977, EC 2.6.1.76). Catalysed by diaminobutyrate-2-oxoglutarate transaminase: ectB (sphantq_04069).
Step 4: L-2,4-Diaminobutanoate <=> N(gamma)-Acetyldiaminobutyrate. L-2,4-Diaminobutanoate + Acetyl-CoA <=> N(gamma)-Acetyldiaminobutyrate + CoA (R06978, EC 2.3.1.178). Catalysed by L-2,4-diaminobutyric acid acetyltransferase: ectA (sphantq_04070).
Step 5: N(gamma)-Acetyldiaminobutyrate <=> Ectoine. N(gamma)-Acetyldiaminobutyrate <=> H2O + Ectoine (R06979, EC 4.2.1.108). Catalysed by L-ectoine synthase: ectC (sphantq_04068).

Pentose phosphate pathway, non-oxidative phase, fructose-6P => ribose-5P (module M00007, complete in this genome):
Step 1: D-Fructose 6-phosphate + D-Glyceraldehyde 3-phosphate <=> D-Erythrose 4-phosphate + D-Xylulose 5-phosphate (R01067, EC 2.2.1.1). Catalysed by transketolase: tktA (sphantq_03425).
Step 2: D-Erythrose 4-phosphate + D-Fructose 6-phosphate <=> Sedoheptulose 7-phosphate + D-Glyceraldehyde 3-phosphate. Sedoheptulose 7-phosphate + D-Glyceraldehyde 3-phosphate <=> D-Erythrose 4-phosphate + D-Fructose 6-phosphate (R08575, EC 2.2.1.2). Catalysed by transaldolase: tal (sphantq_02819).
Step 3: Sedoheptulose 7-phosphate + D-Glyceraldehyde 3-phosphate <=> D-Ribose 5-phosphate + D-Xylulose 5-phosphate (R01641, EC 2.2.1.1). Catalysed by transketolase: tktA.
Step 4: D-Xylulose 5-phosphate <=> D-Ribulose 5-phosphate. D-Ribulose 5-phosphate <=> D-Xylulose 5-phosphate (R01529, EC 5.1.3.1). Catalysed by ribulose-phosphate 3-epimerase: rpe (sphantq_01883).
Step 5: D-Ribulose 5-phosphate <=> D-Ribose 5-phosphate. D-Ribose 5-phosphate <=> D-Ribulose 5-phosphate (R01056, EC 5.3.1.6). Catalysed by ribose 5-phosphate isomerase B: rpiB (sphantq_00247).

Entner-Doudoroff pathway, glucose-6P => glyceraldehyde-3P + pyruvate (module M00008, complete in this genome):
Step 1: beta-D-Glucose 6-phosphate <=> D-Glucono-1,5-lactone 6-phosphate. beta-D-Glucose 6-phosphate + NADP+ <=> D-Glucono-1,5-lactone 6-phosphate + NADPH + H+ (R02736, EC 1.1.1.363, 1.1.1.49). Catalysed by glucose-6-phosphate 1-dehydrogenase: zwf_1 (sphantq_03069), zwf_2 (sphantq_04188).
Step 2: D-Glucono-1,5-lactone 6-phosphate <=> 6-Phospho-D-gluconate. D-Glucono-1,5-lactone 6-phosphate + H2O <=> 6-Phospho-D-gluconate (R02035, EC 3.1.1.31). Catalysed by 6-phosphogluconolactonase: nagB (sphantq_03021).
Step 3: 6-Phospho-D-gluconate <=> 2-Dehydro-3-deoxy-6-phospho-D-gluconate. 6-Phospho-D-gluconate <=> 2-Dehydro-3-deoxy-6-phospho-D-gluconate + H2O (R02036, EC 4.2.1.12). Catalysed by phosphogluconate dehydratase: edd (sphantq_03068).
Step 4: 2-Dehydro-3-deoxy-6-phospho-D-gluconate <=> D-Glyceraldehyde 3-phosphate + Pyruvate (R05605, EC 4.1.2.14). Catalysed by 2-dehydro-3-deoxyphosphogluconate aldolase / (4S)-4-hydroxy-2-oxoglutarate aldolase: eda (sphantq_03066).

Catechol ortho-cleavage, catechol => 3-oxoadipate (module M00568, complete in this genome):
Step 1: Catechol <=> cis,cis-Muconate. Catechol + Oxygen <=> cis,cis-Muconate (R00817, EC 1.13.11.1). Catalysed by catechol 1,2-dioxygenase: catA2 (sphantq_03328).
Step 2: cis,cis-Muconate <=> (S)-5-Oxo-2,5-dihydrofuran-2-acetate (R06989, EC 5.5.1.1). Catalysed by muconate cycloisomerase: catB (sphantq_03326).
Step 3: (S)-5-Oxo-2,5-dihydrofuran-2-acetate <=> 2-Oxo-2,3-dihydrofuran-5-acetate (R06990, EC 5.3.3.4). Catalysed by muconolactone D-isomerase: catC (sphantq_03327).
Step 4: 2-Oxo-2,3-dihydrofuran-5-acetate <=> 3-Oxoadipate. 2-Oxo-2,3-dihydrofuran-5-acetate + H2O <=> 3-Oxoadipate (R02991, EC 3.1.1.24). Catalysed by 3-oxoadipate enol-lactonase: catD_2 (sphantq_03335).

Assimilatory nitrate reduction, nitrate => ammonia (module M00531, complete in this genome):
Step 1: Nitrate <=> Nitrite. Reaction R00791 or R00794 or R00796 or R00798.
Step 2: Nitrite <=> Ammonia. Ammonia + 3 NAD+ + 2 H2O <=> Nitrite + 3 NADH + 3 H+ (R00787, EC 1.7.1.4). Catalysed by nitrite reductase [NAD(P)H] small subunit: nasE_1 (sphantq_01290); nitrite reductase [NAD(P)H] large subunit: nasD (sphantq_01291). Alternatively: Ammonia + 3 NADP+ + 2 H2O <=> Nitrite + 3 NADPH + 3 H+ (R00789, EC 1.7.1.4). Catalysed by nitrite reductase [NAD(P)H] small subunit: nasE_1; nitrite reductase [NAD(P)H] large subunit: nasD.

Phosphate acetyltransferase-acetate kinase pathway, acetyl-CoA => acetate (module M00579, complete in this genome):
Step 1: Acetyl-CoA <=> Acetyl phosphate. Acetyl-CoA + Orthophosphate <=> CoA + Acetyl phosphate (R00230, EC 2.3.1.8). Catalysed by phosphate acetyltransferase: sphantq_00577.
Step 2: Acetyl phosphate <=> Acetate. ATP + Acetate <=> ADP + Acetyl phosphate (R00315, EC 2.7.2.1). Catalysed by acetate kinase: ackA_1 (sphantq_00578), ackA_2 (sphantq_04207).

CAM (Crassulacean acid metabolism), dark (module M00168, complete in this genome):
Step 1: Phosphoenolpyruvate + CO2 <=> Oxaloacetate. Orthophosphate + Oxaloacetate <=> H2O + Phosphoenolpyruvate + CO2 (R00345, EC 4.1.1.31). Catalysed by phosphoenolpyruvate carboxylase: ppc (sphantq_02246).
Step 2: Oxaloacetate <=> (S)-Malate. (S)-Malate + NAD+ <=> Oxaloacetate + NADH + H+ (R00342, EC 1.1.1.37). Catalysed by malate dehydrogenase: mdh (sphantq_02643).

CAM (Crassulacean acid metabolism), light (module M00169, complete in this genome):
Step 1: (S)-Malate <=> Pyruvate + CO2. (S)-Malate + NADP+ <=> Pyruvate + CO2 + NADPH + H+ (R00216, EC 1.1.1.40). Catalysed by malate dehydrogenase (oxaloacetate-decarboxylating)(NADP+): maeB (sphantq_00225), tme_1 (sphantq_00636), tme_2 (sphantq_02008).
Step 2: Pyruvate <=> Phosphoenolpyruvate. ATP + Pyruvate + Orthophosphate <=> AMP + Phosphoenolpyruvate + Diphosphate (R00206, EC 2.7.9.1). Catalysed by pyruvate, orthophosphate dikinase: ppdK (sphantq_00124).

Reductive citrate cycle (Arnon-Buchanan cycle) (module M00173, partly present):
Step 1: Acetyl-CoA <=> Pyruvate. 2 Reduced ferredoxin + Acetyl-CoA + CO2 + 2 H+ <=> 2 Oxidized ferredoxin + Pyruvate + CoA (R01196, EC 1.2.7.1). Catalysed by pyruvate-ferredoxin/flavodoxin oxidoreductase: nifJ (sphantq_00526). Alternatively: Pyruvate + CoA + Oxidized flavodoxin <=> Acetyl-CoA + CO2 + Reduced flavodoxin (R10866, EC 1.2.8.1). Catalysed by pyruvate-ferredoxin/flavodoxin oxidoreductase: nifJ.
Step 2: Pyruvate <=> Phosphoenolpyruvate. ATP + Pyruvate + H2O <=> AMP + Phosphoenolpyruvate + Orthophosphate (R00199, EC 2.7.9.2). Catalysed by pyruvate, water dikinase: ppsA (sphantq_00487). Alternatively: Reaction R00206 (ppdK), as in step 2 of module M00169.
Step 3: Phosphoenolpyruvate <=> Oxaloacetate. Reaction R00345 (ppc), as in step 1 of module M00168.
Step 4: Oxaloacetate <=> (S)-Malate. Reaction R00342 (mdh), as in step 2 of module M00168.
Step 5: (S)-Malate <=> Fumarate. (S)-Malate <=> Fumarate + H2O (R01082, EC 4.2.1.2). Catalysed by fumarate hydratase, class I: fumB (sphantq_01835); fumarate hydratase, class II: fumC (sphantq_01504).
Step 6: Fumarate <=> Succinate. Quinone + Succinate <=> Hydroquinone + Fumarate (R02164, EC 1.3.5.1). Catalysed by succinate dehydrogenase flavoprotein subunit: sdhA (sphantq_01198); succinate dehydrogenase iron-sulfur subunit: sdhB (sphantq_02640).
Step 7: Succinate <=> Succinyl-CoA. ATP + Succinate + CoA <=> ADP + Orthophosphate + Succinyl-CoA (R00405, EC 6.2.1.5). Catalysed by succinyl-CoA synthetase alpha subunit: sucD (sphantq_02644); succinyl-CoA synthetase beta subunit: sucC (sphantq_00953).
Step 8: Succinyl-CoA <=> 2-Oxoglutarate. Reaction R01197.
Step 9: 2-Oxoglutarate <=> Isocitrate. Isocitrate + NADP+ <=> 2-Oxoglutarate + CO2 + NADPH + H+ (R00267, EC 1.1.1.42). Catalysed by isocitrate dehydrogenase: icd (sphantq_00924).
Step 10: Isocitrate <=> cis-Aconitate. Isocitrate <=> cis-Aconitate + H2O (R01900, EC 4.2.1.3). Catalysed by aconitate hydratase 2 / 2-methylisocitrate dehydratase: acnB (sphantq_00825); aconitate hydratase A / 2-methylisocitrate dehydratase: acnA (sphantq_00824).
Step 11: cis-Aconitate <=> Citrate. Citrate <=> cis-Aconitate + H2O (R01325, EC 4.2.1.3). Catalysed by aconitate hydratase 2 / 2-methylisocitrate dehydratase: acnB; aconitate hydratase A / 2-methylisocitrate dehydratase: acnA.
Step 12: Citrate <=> (3S)-Citryl-CoA. Reaction R01322.
Step 13: (3S)-Citryl-CoA <=> Oxaloacetate + Acetyl-CoA. Reaction R00354.

Reductive pentose phosphate cycle (Calvin cycle) (module M00165, partly present):
Step 1: CO2 + D-Ribulose 1,5-bisphosphate <=> 3-Phospho-D-glycerate. Reaction R00024.
Step 2: 3-Phospho-D-glycerate <=> 3-Phospho-D-glyceroyl phosphate. ATP + 3-Phospho-D-glycerate <=> ADP + 3-Phospho-D-glyceroyl phosphate (R01512, EC 2.7.2.3). Catalysed by phosphoglycerate kinase: pgk (sphantq_03427).
Step 3: 3-Phospho-D-glyceroyl phosphate <=> D-Glyceraldehyde 3-phosphate. D-Glyceraldehyde 3-phosphate + Orthophosphate + NAD+ <=> 3-Phospho-D-glyceroyl phosphate + NADH + H+ (R01061, EC 1.2.1.12). Catalysed by glyceraldehyde 3-phosphate dehydrogenase (phosphorylating): gapA (sphantq_03426).
Step 4: D-Glyceraldehyde 3-phosphate <=> Glycerone phosphate (R01015, EC 5.3.1.1). Catalysed by triosephosphate isomerase (TIM): tpiA (sphantq_00877).
Step 5: D-Glyceraldehyde 3-phosphate + Glycerone phosphate <=> D-Fructose 1,6-bisphosphate. D-Fructose 1,6-bisphosphate <=> Glycerone phosphate + D-Glyceraldehyde 3-phosphate (R01068, EC 4.1.2.13). Catalysed by fructose-bisphosphate aldolase, class I: fda (sphantq_03430); fructose-bisphosphate aldolase, class I: fbaB (sphantq_00484).
Step 6: D-Fructose 1,6-bisphosphate <=> D-Fructose 6-phosphate. D-Fructose 1,6-bisphosphate + H2O <=> D-Fructose 6-phosphate + Orthophosphate (R00762, EC 3.1.3.11). Catalysed by fructose-1,6-bisphosphatase I: fbp (sphantq_02591); fructose-1,6-bisphosphatase II / sedoheptulose-1,7-bisphosphatase: glpX (sphantq_02365).
Step 7: D-Fructose 6-phosphate + D-Glyceraldehyde 3-phosphate <=> D-Erythrose 4-phosphate + D-Xylulose 5-phosphate. Reaction R01067 (tktA), as in step 1 of module M00007.
Step 8: D-Erythrose 4-phosphate + Glycerone phosphate <=> Sedoheptulose 1,7-bisphosphate. Sedoheptulose 1,7-bisphosphate <=> Glycerone phosphate + D-Erythrose 4-phosphate (R01829, EC 4.1.2.13). Catalysed by fructose-bisphosphate aldolase, class I: fda; fructose-bisphosphate aldolase, class I: fbaB.
Step 9: From the product of step 7: D-Erythrose 4-phosphate + D-Fructose 6-phosphate <=> Sedoheptulose 7-phosphate + D-Glyceraldehyde 3-phosphate. Reaction R08575 (tal), as in step 2 of module M00007.
Step 10: From the product of step 8: Sedoheptulose 1,7-bisphosphate <=> Sedoheptulose 7-phosphate. Sedoheptulose 1,7-bisphosphate + H2O <=> Sedoheptulose 7-phosphate + Orthophosphate (R01845, EC 3.1.3.11, 3.1.3.37). Catalysed by fructose-1,6-bisphosphatase II / sedoheptulose-1,7-bisphosphatase: glpX.
Step 11: Sedoheptulose 7-phosphate + D-Glyceraldehyde 3-phosphate <=> D-Ribose 5-phosphate + D-Xylulose 5-phosphate. Reaction R01641 (tktA), as in step 3 of module M00007.
Step 12: D-Ribose 5-phosphate <=> D-Ribulose 5-phosphate. Reaction R01056 (rpiB), as in step 5 of module M00007.
Step 13: From the product of step 11: D-Xylulose 5-phosphate <=> D-Ribulose 5-phosphate. Reaction R01529 (rpe), as in step 4 of module M00007.
Step 14: D-Ribulose 5-phosphate <=> D-Ribulose 1,5-bisphosphate. Reaction R01523.

Pentose phosphate pathway (Pentose phosphate cycle) (module M00004, partly present):
Step 1: beta-D-Glucose 6-phosphate <=> D-Glucono-1,5-lactone 6-phosphate. Reaction R02736 (zwf_1, zwf_2), as in step 1 of module M00008. Alternatively: beta-D-Glucose 6-phosphate + NAD+ <=> D-Glucono-1,5-lactone 6-phosphate + NADH + H+ (R10907, EC 1.1.1.363). Catalysed by glucose-6-phosphate 1-dehydrogenase: zwf_1, zwf_2.
Step 2: D-Glucono-1,5-lactone 6-phosphate <=> 6-Phospho-D-gluconate. Reaction R02035 (nagB), as in step 2 of module M00008.
Step 3: 6-Phospho-D-gluconate <=> D-Ribulose 5-phosphate. Reaction R01528 or R10221.
Step 4: D-Ribulose 5-phosphate <=> D-Xylulose 5-phosphate. Reaction R01529 (rpe), as in step 4 of module M00007.
Step 5: From the product of step 3: D-Ribulose 5-phosphate <=> D-Ribose 5-phosphate. Reaction R01056 (rpiB), as in step 5 of module M00007.
Step 6: D-Ribose 5-phosphate + D-Xylulose 5-phosphate <=> Sedoheptulose 7-phosphate + D-Glyceraldehyde 3-phosphate. Reaction R01641 (tktA), as in step 3 of module M00007.
Step 7: Sedoheptulose 7-phosphate + D-Glyceraldehyde 3-phosphate <=> D-Erythrose 4-phosphate + D-Fructose 6-phosphate. Reaction R08575 (tal), as in step 2 of module M00007.
Step 8: D-Erythrose 4-phosphate + D-Xylulose 5-phosphate <=> D-Fructose 6-phosphate + D-Glyceraldehyde 3-phosphate. Reaction R01067 (tktA), as in step 1 of module M00007.
Step 9: D-Fructose 6-phosphate <=> alpha-D-Glucose 6-phosphate. alpha-D-Glucose 6-phosphate <=> D-Fructose 6-phosphate (R13199, EC 5.3.1.9). Catalysed by glucose-6-phosphate isomerase: pgi (sphantq_00061).
Step 10: alpha-D-Glucose 6-phosphate <=> beta-D-Glucose 6-phosphate (R02739, EC 5.3.1.9). Catalysed by glucose-6-phosphate isomerase: pgi.

Catechol meta-cleavage, catechol => acetyl-CoA / 4-methylcatechol => propanoyl-CoA (module M00569, partly present):
Step 1: Catechol <=> 2-Hydroxymuconate semialdehyde. Catechol + Oxygen <=> 2-Hydroxymuconate semialdehyde (R00816, EC 1.13.11.2). Catalysed by catechol 2,3-dioxygenase: xylE_2 (sphantq_04465).
Step 2: 2-Hydroxymuconate semialdehyde <=> 2-Hydroxymuconate. 2-Hydroxymuconate semialdehyde + NAD+ + H2O <=> 2-Hydroxymuconate + NADH + H+ (R02762, EC 1.2.1.85). Catalysed by aminomuconate-semialdehyde/2-hydroxymuconate-6-semialdehyde dehydrogenase: xylG (sphantq_04468).
Step 3: 2-Hydroxymuconate <=> gamma-Oxalocrotonate. Reaction R03966.
Step 4: gamma-Oxalocrotonate <=> 2-Hydroxy-2,4-pentadienoate. gamma-Oxalocrotonate <=> 2-Hydroxy-2,4-pentadienoate + CO2 (R02602, EC 4.1.1.77). Catalysed by 2-oxo-3-hexenedioate decarboxylase: amnE (sphantq_04471).
Step 5: 2-Hydroxy-2,4-pentadienoate <=> 4-Hydroxy-2-oxopentanoate. 2-Hydroxy-2,4-pentadienoate + H2O <=> 4-Hydroxy-2-oxopentanoate (R02601, EC 4.2.1.80). Catalysed by 2-keto-4-pentenoate hydratase: amnF (sphantq_04469).
Step 6: 4-Hydroxy-2-oxopentanoate <=> Pyruvate + Acetaldehyde. Acetaldehyde + Pyruvate <=> 4-Hydroxy-2-oxopentanoate (R00750, EC 4.1.3.39). Catalysed by 4-hydroxy 2-oxovalerate aldolase: mhpE (sphantq_04432).
Step 7: Acetaldehyde <=> Acetyl-CoA. Acetaldehyde + CoA + NAD+ <=> Acetyl-CoA + NADH + H+ (R00228, EC 1.2.1.10). Catalysed by acetaldehyde dehydrogenase: mhpF (sphantq_04433).
Step 8: New starting compound: 4-Methylcatechol <=> 2-Hydroxy-5-methyl-cis,cis-muconic semialdehyde. 4-Methylcatechol + Oxygen <=> 2-Hydroxy-5-methyl-cis,cis-muconic semialdehyde (R05295, EC 1.13.11.2). Catalysed by catechol 2,3-dioxygenase: xylE_2.
Step 9: 2-Hydroxy-5-methyl-cis,cis-muconic semialdehyde <=> 2-Hydroxy-5-methyl-cis,cis-muconate. 2-Hydroxy-5-methyl-cis,cis-muconic semialdehyde + NAD+ + H2O <=> 2-Hydroxy-5-methyl-cis,cis-muconate + NADH + H+ (R05353, EC 1.2.1.85). Catalysed by aminomuconate-semialdehyde/2-hydroxymuconate-6-semialdehyde dehydrogenase: xylG.
Step 10: 2-Hydroxy-5-methyl-cis,cis-muconate <=> 2-Oxo-5-methyl-cis-muconate. Reaction R05389.
Step 11: 2-Oxo-5-methyl-cis-muconate <=> 2-Hydroxy-cis-hex-2,4-dienoate. 2-Oxo-5-methyl-cis-muconate <=> 2-Hydroxy-cis-hex-2,4-dienoate + CO2 (R05374, EC 4.1.1.77). Catalysed by 2-oxo-3-hexenedioate decarboxylase: amnE.
Step 12: 2-Hydroxy-cis-hex-2,4-dienoate <=> 4-Hydroxy-2-oxohexanoic acid. Reaction R05864.
Step 13: 4-Hydroxy-2-oxohexanoic acid <=> Pyruvate + Propanal. Reaction R05298.
Step 14: Propanal <=> Propanoyl-CoA. Reaction R09097.

F420 biosynthesis, archaea (module M00378, partly present):
Step 1: 5-Amino-6-(1-D-ribitylamino)uracil <=> 5-Amino-5-(4-hydroxybenzyl)-6-(D-ribitylimino)-5,6-dihydrouracil. 5-Amino-6-(1-D-ribitylamino)uracil + L-Tyrosine + S-Adenosyl-L-methionine <=> 5-Amino-5-(4-hydroxybenzyl)-6-(D-ribitylimino)-5,6-dihydrouracil + Iminoglycine + L-Methionine + 5'-Deoxyadenosine (R12161, EC 2.5.1.147). Catalysed by FO synthase: fbiC (sphantq_03828).
Step 2: 5-Amino-5-(4-hydroxybenzyl)-6-(D-ribitylimino)-5,6-dihydrouracil <=> 7,8-Didemethyl-8-hydroxy-5-deazariboflavin. 5-Amino-5-(4-hydroxybenzyl)-6-(D-ribitylimino)-5,6-dihydrouracil + S-Adenosyl-L-methionine <=> 7,8-Didemethyl-8-hydroxy-5-deazariboflavin + Ammonia + L-Methionine + 5'-Deoxyadenosine (R12162, EC 4.3.1.32). Catalysed by FO synthase: fbiC.
Step 3: New starting compound: (2S)-2-Phospholactate <=> (2S)-Lactyl-2-diphospho-5'-guanosine. (2S)-2-Phospholactate + GTP <=> (2S)-Lactyl-2-diphospho-5'-guanosine + Diphosphate (R09397, EC 2.7.7.68). Catalysed by 2-phospho-L-lactate/phosphoenolpyruvate guanylyltransferase: fbiD (sphantq_03797).
Step 4: (2S)-Lactyl-2-diphospho-5'-guanosine + 7,8-Didemethyl-8-hydroxy-5-deazariboflavin <=> Coenzyme F420-0. 7,8-Didemethyl-8-hydroxy-5-deazariboflavin + (2S)-Lactyl-2-diphospho-5'-guanosine <=> Coenzyme F420-0 + GMP (R09398, EC 2.7.8.28). Catalysed by LPPG:FO 2-phospho-L-lactate transferase: fbiA (sphantq_03798).
Step 5: Coenzyme F420-0 <=> Coenzyme F420-1. Coenzyme F420-0 + GTP + L-Glutamate <=> Coenzyme F420-1 + GDP + Orthophosphate (R09399, EC 6.3.2.31). Catalysed by coenzyme F420-0:L-glutamate ligase / coenzyme F420-1:gamma-L-glutamate ligase: fbiB (sphantq_03799).
Step 6: Coenzyme F420-1 <=> Coenzyme F420. Coenzyme F420-1 + GTP + L-Glutamate <=> Coenzyme F420 + GDP + Orthophosphate (R09400, EC 6.3.2.34). Catalysed by coenzyme F420-0:L-glutamate ligase / coenzyme F420-1:gamma-L-glutamate ligase: fbiB.

Trans-cinnamate degradation, trans-cinnamate => acetyl-CoA (module M00545, partly present):
Step 1: trans-Cinnamate <=> cis-3-(3-Carboxyethenyl)-3,5-cyclohexadiene-1,2-diol. trans-Cinnamate + Oxygen + NADH + H+ <=> cis-3-(3-Carboxyethenyl)-3,5-cyclohexadiene-1,2-diol + NAD+ (R06783, EC 1.14.12.19). Catalysed by 3-phenylpropionate/trans-cinnamate dioxygenase ferredoxin reductase component: cndC1 (sphantq_03101).
Step 2: cis-3-(3-Carboxyethenyl)-3,5-cyclohexadiene-1,2-diol <=> trans-2,3-Dihydroxycinnamate. Reaction R06785.
Step 3: From the substrate of step 1: trans-Cinnamate => trans-3-Hydroxycinnamate. Reaction R06781.
Step 4: trans-3-Hydroxycinnamate <=> trans-2,3-Dihydroxycinnamate. trans-3-Hydroxycinnamate + Oxygen + NADH + H+ <=> trans-2,3-Dihydroxycinnamate + H2O + NAD+ (R06787, EC 1.14.13.127). Catalysed by 3-(3-hydroxy-phenyl)propionate hydroxylase: tsdB (sphantq_00970).
Step 5: trans-2,3-Dihydroxycinnamate <=> 2-Hydroxy-6-ketononatrienedioate. Reaction R06788.
Step 6: 2-Hydroxy-6-ketononatrienedioate <=> 2-Hydroxy-2,4-pentadienoate. Reaction R06789.
Step 7: 2-Hydroxy-2,4-pentadienoate <=> 4-Hydroxy-2-oxopentanoate. Reaction R02601 (amnF), as in step 5 of module M00569.
Step 8: 4-Hydroxy-2-oxopentanoate <=> Acetaldehyde. Reaction R00750 (mhpE), as in step 6 of module M00569.
Step 9: Acetaldehyde <=> Acetyl-CoA. Reaction R00228 (mhpF), as in step 7 of module M00569.

Assimilatory sulfate reduction, sulfate => H2S (module M00176, partly present):
Step 1: Sulfate <=> Adenylyl sulfate. ATP + Sulfate <=> Diphosphate + Adenylyl sulfate (R00529, EC 2.7.7.4). Catalysed by bifunctional enzyme CysN/CysC: cysNC (sphantq_04121); sulfate adenylyltransferase subunit 2: cysD (sphantq_04122).
Step 2: Adenylyl sulfate <=> 3'-Phosphoadenylyl sulfate. ATP + Adenylyl sulfate <=> ADP + 3'-Phosphoadenylyl sulfate (R00509, EC 2.7.1.25). Catalysed by bifunctional enzyme CysN/CysC: cysNC.
Step 3: 3'-Phosphoadenylyl sulfate <=> Sulfite. Thioredoxin + 3'-Phosphoadenylyl sulfate <=> Thioredoxin disulfide + Sulfite + Adenosine 3',5'-bisphosphate (R02021, EC 1.8.4.8). Catalysed by phosphoadenosine phosphosulfate reductase: cysH (sphantq_00766).
Step 4: Sulfite <=> Hydrogen sulfide. Hydrogen sulfide + 3 NADP+ + 3 H2O <=> Sulfite + 3 NADPH + 3 H+ (R00858, EC 1.8.1.2). Catalysed by sulfite reductase (NADPH) hemoprotein beta-component: sir (sphantq_00764).

Galacturonate degradation, bacteria, galacturonate => pyruvate + glyceraldehyde-3P (module M00631, partly present):
Step 1: D-Galacturonate <=> D-Tagaturonate (R01983, EC 5.3.1.12). Catalysed by glucuronate isomerase: uxaC (sphantq_03228).
Step 2: D-Tagaturonate <=> D-Altronate. Reaction R02555.
Step 3: D-Altronate <=> 2-Dehydro-3-deoxy-D-gluconate. D-Altronate <=> 2-Dehydro-3-deoxy-D-gluconate + H2O (R01540, EC 4.2.1.7). Catalysed by altronate dehydratase large subunit: garD (sphantq_03739).
Step 4: 2-Dehydro-3-deoxy-D-gluconate <=> 2-Dehydro-3-deoxy-6-phospho-D-gluconate. ATP + 2-Dehydro-3-deoxy-D-gluconate <=> ADP + 2-Dehydro-3-deoxy-6-phospho-D-gluconate (R01541, EC 2.7.1.45). Catalysed by 2-dehydro-3-deoxygluconokinase: kdgK (sphantq_03006).
Step 5: 2-Dehydro-3-deoxy-6-phospho-D-gluconate <=> Pyruvate + D-Glyceraldehyde 3-phosphate. Reaction R05605 (eda), as in step 4 of module M00008.

Further reactions:
* Acetyl-CoA <=> Malonyl-CoA. ATP + Acetyl-CoA + HCO3- <=> ADP + Orthophosphate + Malonyl-CoA (R00742, EC 6.4.1.2). Catalysed by acetyl-CoA carboxylase, biotin carboxylase subunit: accC_1 (sphantq_02653), accC_2 (sphantq_03293); acetyl-CoA carboxylase carboxyl transferase subunit beta: accD (sphantq_00190); acetyl-CoA carboxylase biotin carboxyl carrier protein: accB_2 (sphantq_03271), accB_3 (sphantq_03292).
* 3-Hydroxypropionyl-CoA <=> Propenoyl-CoA. 3-Hydroxypropionyl-CoA <=> Propenoyl-CoA + H2O (R03045, EC 4.2.1.17). Catalysed by enoyl-CoA hydratase: echA8_2 (sphantq_03031); 3-hydroxyacyl-CoA dehydrogenase / enoyl-CoA hydratase / 3-hydroxybutyryl-CoA epimerase: fadJ_1 (sphantq_03024), fadJ_2 (sphantq_03838).
* Propanoyl-CoA <=> (S)-Methylmalonyl-CoA. ATP + Propanoyl-CoA + HCO3- <=> ADP + Orthophosphate + (S)-Methylmalonyl-CoA (R01859, EC 6.4.1.3). Catalysed by propionyl-CoA carboxylase alpha subunit: accA1_1 (sphantq_03343); propionyl-CoA carboxylase beta subunit: pccB (sphantq_03339).
* (R)-Methylmalonyl-CoA <=> Succinyl-CoA (R00833, EC 5.4.99.2). Catalysed by methylmalonyl-CoA mutase: mcm (sphantq_03341).
* 3-Methylfumaryl-CoA <=> (3S)-Citramalyl-CoA. 3-Methylfumaryl-CoA + H2O <=> (3S)-Citramalyl-CoA (R09282, EC 4.2.1.153). Catalysed by 3-methylfumaryl-CoA hydratase: meh (sphantq_04452).
* Crotonoyl-CoA <=> (S)-3-Hydroxybutanoyl-CoA. (S)-3-Hydroxybutanoyl-CoA <=> Crotonoyl-CoA + H2O (R03026, EC 4.2.1.17). Catalysed by enoyl-CoA hydratase: echA8_2; 3-hydroxyacyl-CoA dehydrogenase / enoyl-CoA hydratase / 3-hydroxybutyryl-CoA epimerase: fadJ_1, fadJ_2.
* (S)-3-Hydroxybutanoyl-CoA <=> Acetoacetyl-CoA. (S)-3-Hydroxybutanoyl-CoA + NAD+ <=> Acetoacetyl-CoA + NADH + H+ (R01975, EC 1.1.1.35). Catalysed by 3-hydroxyacyl-CoA dehydrogenase / enoyl-CoA hydratase / 3-hydroxybutyryl-CoA epimerase: fadJ_1, fadJ_2.
* Acetoacetyl-CoA <=> Acetyl-CoA. 2 Acetyl-CoA <=> CoA + Acetoacetyl-CoA (R00238, EC 2.3.1.16, 2.3.1.9). Catalysed by acetyl-CoA C-acetyltransferase: bktB_1 (sphantq_00647), fadA_2 (sphantq_03025), sphantq_03265, fadA_5 (sphantq_03350); acetyl-CoA acyltransferase: fadA_3 (sphantq_03260).
* Acetoacetyl-CoA <=> (R)-3-Hydroxybutanoyl-CoA. (R)-3-Hydroxybutanoyl-CoA + NADP+ <=> Acetoacetyl-CoA + NADPH + H+ (R01977, EC 1.1.1.36). Catalysed by acetoacetyl-CoA reductase: fabG_1 (sphantq_00594), phaB_1 (sphantq_00598), phaB_2 (sphantq_01169).
* Oxaloacetate + Acetyl-CoA <=> Citrate. Citrate + CoA <=> Acetyl-CoA + H2O + Oxaloacetate (R00351, EC 2.3.3.1). Catalysed by citrate synthase: gltA (sphantq_03464).
* Isocitrate <=> Oxalosuccinate. Isocitrate + NADP+ <=> Oxalosuccinate + NADPH + H+ (R01899, EC 1.1.1.42). Catalysed by isocitrate dehydrogenase: icd.
* Oxalosuccinate <=> 2-Oxoglutarate. Oxalosuccinate <=> 2-Oxoglutarate + CO2 (R00268, EC 1.1.1.42). Catalysed by isocitrate dehydrogenase: icd.
